purine nucleobases degradation II (anaerobic) in an organism or community that the file does not name
Subsystem of MGYG000309618.gff (ParkinsonLab/ChickenGIT_modeling), a genome-scale metabolic model of an organism or community that the file does not name. It holds 3 reactions and 2 genes.

1. acetyl-CoA:phosphate acetyltransferase (rxn00173_c0), EC 2.3.1.8
   Phosphate + Acetyl-CoA <=> CoA + Acetylphosphate  (cytosol)
   Genes: MGYG000309618_21_15661_16635

2. ATP:acetate phosphotransferase (rxn00225_c0), EC 2.7.2.1
   ATP + Acetate <=> ADP + Acetylphosphate  (cytosol)
   Genes: MGYG000309618_21_16668_17849

3. pyruvate ferredoxin oxidoreductase (rxn05938_c0), EC 1.2.7.1
   H+ + Acetyl-CoA + CO2 + 2 Reducedferredoxin <=> Pyruvate + CoA + 2 Oxidizedferredoxin  (cytosol)